dipicolinate biosynthesis in an organism or community that the file does not name
Subsystem of MGYG000311580.gff (ParkinsonLab/ChickenGIT_modeling), a genome-scale metabolic model of an organism or community that the file does not name. It holds 3 reactions and 3 genes.

1. ATP:L-aspartate 4-phosphotransferase (rxn00337_c0), EC 2.7.2.4
   ATP + L-Aspartate <-> ADP + 4-Phospho-L-aspartate  (cytosol)
   Genes: MGYG000311580_10_63856_65166

2. L-Aspartate-4-semialdehyde:NADP+ oxidoreductase (phosphorylating) (rxn01643_c0), EC 1.2.1.11
   Phosphate + NADP + L-Aspartate4-semialdehyde <-> H+ + NADPH + 4-Phospho-L-aspartate  (cytosol)
   Genes: MGYG000311580_27_7038_8051

3. L-Aspartate-4-semialdehyde hydro-lyase (adding pyruvate and cyclizing) (rxn01644_c0), EC 4.3.3.7, 4.2.1.52
   Pyruvate + L-Aspartate4-semialdehyde -> H+ + H2O + (2S,4S)-4-Hydroxy-2,3,4,5-tetrahydrodipicolinate  (cytosol)
   Genes: MGYG000311580_27_8631_9497